Starch and sucrose metabolism in Homo sapiens
Subsystem of Generic genome-scale metabolic model of Homo sapiens (saracardoso/Metabolic_Models), a genome-scale metabolic model of Homo sapiens. It holds 38 reactions and 31 genes.

reaction | equation | compartment | EC | gene rule | PMID
HMR_4122 | H2O + 2 NAD+ + UDP-glucose → 3 H+ + 2 NADH + UDP-glucuronate | cytosol | 1.1.1.22 | UGDH | 9737970, 9850599
HMR_4837 | H2O + trehalose → 2 glucose | extracellular | 3.2.1.28 | TREH or PGGHG | 5125320, 8222277, 8773341, 9427547
HMR_9727 | UDP-glucose → H+ + UDP + glycogen | cytosol | 2.4.1.11 | GYS1 or GYS2 or PPP1R3C or PPP1R3B | -
HMR_8568 | H2O + maltodecaose → fructose + maltononaose | cytosol | 3.2.1.1 | LYZL1 or AMY1B or AMY1C or AMY1A or AMY2B or AMY2A | -
Alpha-Amylase | 2 H2O + maltononaose → 2 fructose + maltoheptaose | cytosol | 3.2.1.1 | LYZL1 or AMY1B or AMY1C or AMY1A or AMY2B or AMY2A | -
Alpha-Amylase | H2O + maltoheptaose → fructose + maltohexaose | cytosol | 3.2.1.1 | LYZL1 or AMY1B or AMY1C or AMY1A or AMY2B or AMY2A | -
Alpha-Amylase | H2O + maltohexaose → fructose + maltopentaose | cytosol | 3.2.1.1 | LYZL1 or AMY1B or AMY1C or AMY1A or AMY2B or AMY2A | -
Alpha-Amylase | H2O + maltopentaose → fructose + maltotetraose | cytosol | 3.2.1.1 | LYZL1 or AMY1B or AMY1C or AMY1A or AMY2B or AMY2A | -
Alpha-Amylase | H2O + maltotetraose → fructose + maltotriose | cytosol | 3.2.1.1 | LYZL1 or AMY1B or AMY1C or AMY1A or AMY2B or AMY2A | -
HMR_8591 | H2O + maltotriose → glucose + maltose | cytosol | 3.2.1.20 | GANC or MGAM | -
Alpha-Amylase | H2O + maltose → 2 fructose | cytosol | 3.2.1.1 | LYZL1 or AMY1B or AMY1C or AMY1A or AMY2B or AMY2A | -
HMR_8587 | H2O + maltose → 2 glucose | cytosol | 3.2.1.20 | GANC or MGAM | -
Alpha-Amylase | H2O + maltotriose → fructose + maltose | cytosol | 3.2.1.1 | LYZL1 or AMY1B or AMY1C or AMY1A or AMY2B or AMY2A | -
HMR_8569 | H2O + maltodecaose → glucose + maltononaose | extracellular | 3.2.1.1 | LYZL1 or AMY1B or AMY1C or AMY1A or AMY2B or AMY2A | -
Alpha-Amylase | 2 H2O + maltononaose → 2 glucose + maltoheptaose | extracellular | 3.2.1.1 | LYZL1 or AMY1B or AMY1C or AMY1A or AMY2B or AMY2A | -
Alpha-Amylase | H2O + maltoheptaose → glucose + maltohexaose | extracellular | 3.2.1.1 | LYZL1 or AMY1B or AMY1C or AMY1A or AMY2B or AMY2A | -
Alpha-Amylase | H2O + maltohexaose → glucose + maltopentaose | extracellular | 3.2.1.1 | LYZL1 or AMY1B or AMY1C or AMY1A or AMY2B or AMY2A | -
Alpha-Amylase | H2O + maltopentaose → glucose + maltotetraose | extracellular | 3.2.1.1 | LYZL1 or AMY1B or AMY1C or AMY1A or AMY2B or AMY2A | -
Alpha-Amylase | H2O + maltotetraose → glucose + maltotriose | extracellular | 3.2.1.1 | LYZL1 or AMY1B or AMY1C or AMY1A or AMY2B or AMY2A | -
HMR_8581 | H2O + maltotriose → glucose + maltose | extracellular | 3.2.1.1 | LYZL1 or AMY1B or AMY1C or AMY1A or AMY2B or AMY2A | -
HMR_3989 | H2O + maltose → 2 glucose | extracellular | 3.2.1.20 | CAPN3 or GAA or GANC or MGAM | 1885588, 2141837, 3128290, 6362728, 7358666
HMR_8592 | H2O + maltotriose → glucose + maltose | lysosome | 3.2.1.20 | GAA | -
HMR_8589 | H2O + maltose → 2 glucose | lysosome | 3.2.1.20 | GAA | -
HMR_8583 | 8 H2O + starch structure 1 → 8 glucose + starch structure 2 | extracellular | 3.2.1.3 | MGAM | -
HMR_8584 | H2O + starch structure 2 → glucose + maltose | extracellular | 3.2.1.10 | SI | -
Alpha-Amylase, Extracellular (Glygn2 -> Glygn4) | 8 H2O + glycogenin G4G7 → 8 glucose + Glycogen, Structure 4 (Glycogenin-1,6-{2[1,4-Glc], [1,4-Glc]}) | extracellular | 3.2.1.1 | (SLC7A9 and SLC3A1) or SLC3A2 or AMY1B or AMY1C or AMY1A or AMY2B or AMY2A | -
Oligo-1, 6-Glucosidase (Glygn4 -> Glygn5), Extracellular | H2O + Glycogen, Structure 4 (Glycogenin-1,6-{2[1,4-Glc], [1,4-Glc]}) → glucose + Glycogen, Structure 5 (Glycogenin-2[1,4-Glc]) | extracellular | 3.2.1.10 | SI | -
Alpha, Alpha-Trehalase | H2O + trehalose → 2 glucose | cytosol | 3.2.1.28 | TREH or PGGHG | -
UDPglucose Pyrophosphohydrolase | H2O + UDP-glucose → 2 H+ + UMP + glucose-1-phosphate | extracellular | 3.6.1.45 | ENPP3 or ENPP1 | 11579996, 11946484, 12429023, 12846830, 1315502, 2822037, 2848456, 3001038, 4403504, 7532398, 7860751, 8001561
HMR_5395 | glycogenin + 8 UDP-glucose → glycogenin G8 + 8 H+ + 8 UDP | cytosol | 2.4.1.186 | GYG2 or GYG1 | 12133002, 4475632, 5810070
HMR_5396 | glycogenin G8 + 3 UDP-glucose → glycogenin G11 + 3 H+ + 3 UDP | cytosol | 2.4.1.11 | GYG2 or GYS1 or GYS2 or GYG1 | 12133002, 4475632, 5810070
HMR_5397 | glycogenin G11 → glycogenin G4G7 | cytosol | 2.4.1.18 | GBE1 | 12133002, 4475632, 5810070
HMR_5398 | glycogenin G4G7 + 3 Pi → 3 glucose-1-phosphate + glycogenin G4G4 | cytosol | 2.4.1.1 | PYGM or PYGL or PYGB | 12133002, 4475632, 5810070
3-Phospho-D-Glyceroyl-Phosphate:Alpha-D-Glucose-1-Phosphate 6-Phosphotransferase | 1,3-bisphospho-D-glycerate + glucose-1-phosphate → 3-phospho-D-glycerate + glucose-1,6-bisphosphate | cytosol | 2.7.1.106 | PGM2L1 | -
HMR_5399 | glycogenin G4G4 → glycogenin G7G1 | cytosol | 2.4.1.25 | AGL | 12133002, 4475632, 5810070
HMR_5400 | glycogenin G7G1 + H2O → glucose + glycogenin G7 | cytosol | 3.2.1.33 | AGL | 12133002, 4475632, 5810070
HMR_5401 | glycogenin G7 + 7 Pi → 7 glucose-1-phosphate + glycogenin | cytosol | 2.4.1.1 | PYGM or PYGL or PYGB | 12133002, 4475632, 5810070
Glycogen Debranching Enzyme | glycogenin G4G4 + H2O → glucose + glycogenin G7 | cytosol | 3.2.1.33 | AGL | 1374391

Genes: CAPN3, GAA, GANC, MGAM, UGDH, TREH, PGGHG, GYG2, GYG1, GYS1, GYS2, PPP1R3C, PPP1R3B, GBE1, PYGM, PYGL, PYGB, AGL, LYZL1, AMY1B, AMY1C, AMY1A, AMY2B, AMY2A, SI, PGM2L1, SLC7A9, SLC3A1, SLC3A2, ENPP3, ENPP1